One subsystem of Model Exported from COBRA Toolbox (emilpaulitz/PCM), a genome-scale metabolic model of an organism or community that the file does not name: 8 reactions and 7 genes.

1. Isocitrate:NADP+ oxidoreductase (decarboxylating), EC 1.1.1.42
   NADP+ + Isocitrate <-> NADPH + CO2, carbon dioxide + alpha-Ketoglutarate, 2-Oxoglutarate  (chloroplast)

2. glutathione:NADP+ oxidoreductase, EC 1.8.1.7
   NADPH + H+, proton + Glutathione disulfide -> NADP+ + 2 Glutathione  (chloroplast)
   Genes: ATKyr_1_3G49830

3. glutathione:hydrogen-peroxide oxidoreductase, EC 1.11.1.9
   Hydrogen peroxide + 2 Glutathione -> 2 H2O, water + Glutathione disulfide  (chloroplast)
   Genes: At4g31870
   Note: Imported from aragem model, gpr from Uniprot

4. L-cysteinylglycine dipeptidase, EC 3.4.11.1, 3.4.11.2, 3.4.11.23, 3.4.13.-
   H2O, water + Cys-Gly -> Glycine + Cysteine  (chloroplast)
   Genes: At4g30910 or At4g30920
   Note: Imported from aragem model, gpr from Uniprot

5. gamma-L-glutamyl-L-cysteine:glycine ligase (ADP-forming), EC 6.3.2.3
   Adenosine 5-triphosphate + Glycine + gamma-L-Glutamyl-L-cysteine -> Adenosine 5-diphosphate + Orthophosphate + Glutathione + 2 H+, proton  (chloroplast)
   Genes: At5g27380
   Note: Imported from aragem model, gpr from Uniprot

6. glutathione:dehydroascorbate oxidoreductase, EC 1.8.5.1
   2 Glutathione + Dehydroascorbate -> Ascorbate + Glutathione disulfide  (chloroplast)
   Genes: At5g16710
   Note: Imported from aragem model, gpr from Uniprot

7. glutathione gamma-glutamylaminopeptidase, EC 3.4.19.13
   H2O, water + Glutathione -> Glutamate + Cys-Gly  (chloroplast)
   Note: Evidence and GPR from Uniprot or BRENDA

8. L-glutamate:L-cysteine gamma-ligase (ADP-forming), EC 6.3.2.2
   Adenosine 5-triphosphate + Glutamate + Cysteine -> Adenosine 5-diphosphate + Orthophosphate + gamma-L-Glutamyl-L-cysteine  (chloroplast)
   Genes: ATKyr_1_4G30500

Subsystem: Glutathione metabolism